# Cardiolipin Biosynthesis CL(22:5(7Z,10Z,13Z,16Z,19Z)/16:1(9Z)/22:5(7Z,10Z,13Z,16Z,19Z)/22:5(7Z,10Z,13Z,16Z,19Z)) (SMP0030060, PW030938)

Organism: Homo sapiens
Category: Metabolic

## Reactions and transport
1. NADH + Dihydroxyacetone phosphate + Hydrogen Ion => NAD + Glycerol 3-phosphate; catalyst: Glycerol-3-phosphate dehydrogenase [NAD(+)], cytoplasmic (GPD1)
2. Clupanodonoyl-CoA + Glycerol 3-phosphate => Coenzyme A + LPA(22:5(7Z,10Z,13Z,16Z,19Z)/0:0); catalyst: Glycerol-3-phosphate acyltransferase 1, mitochondrial (GPAM)
3. LPA(22:5(7Z,10Z,13Z,16Z,19Z)/0:0) + Palmitoleyl-CoA => Coenzyme A + PA(22:5(7Z,10Z,13Z,16Z,19Z)/16:1(9Z)); catalyst: 1-acyl-sn-glycerol-3-phosphate acyltransferase epsilon (AGPAT5)
4. Cytidine triphosphate + PA(22:5(7Z,10Z,13Z,16Z,19Z)/16:1(9Z)) => Pyrophosphate + CDP-DG(22:5(7Z,10Z,13Z,16Z,19Z)/16:1(9Z)); catalyst: Phosphatidate cytidylyltransferase 2 (CDS2); EC 2.7.7.41
5. Glycerol 3-phosphate + CDP-DG(22:5(7Z,10Z,13Z,16Z,19Z)/16:1(9Z)) => Cytidine monophosphate + PGP(22:5(7Z,10Z,13Z,16Z,19Z)/16:1(9Z)); catalyst: CDP-diacylglycerol--glycerol-3-phosphate 3-phosphatidyltransferase, mitochondrial (PGS1); EC 2.7.8.5
6. Water + PGP(22:5(7Z,10Z,13Z,16Z,19Z)/16:1(9Z)) => PG(22:5(7Z,10Z,13Z,16Z,19Z)/16:1(9Z)) + Phosphate; catalyst: Phosphatidylglycerophosphatase and protein-tyrosine phosphatase 1 (PTPMT1)
7. PG(22:5(7Z,10Z,13Z,16Z,19Z)/16:1(9Z)) + CDP-DG(22:5(7Z,10Z,13Z,16Z,19Z)/22:5(7Z,10Z,13Z,16Z,19Z)) => Cytidine monophosphate + CL(22:5(7Z,10Z,13Z,16Z,19Z)/16:1(9Z)/22:5(7Z,10Z,13Z,16Z,19Z)/22:5(7Z,10Z,13Z,16Z,19Z)); catalyst: Cardiolipin synthase (CRLS1)

## Linked pathways
Glycolysis via Dihydroxyacetone phosphate

## Proteins
Phosphatidate cytidylyltransferase 2 (CDS2, O95674); Cardiolipin synthase (CRLS1, Q9UJA2); CDP-diacylglycerol--glycerol-3-phosphate 3-phosphatidyltransferase, mitochondrial (PGS1, Q32NB8); Glycerol-3-phosphate acyltransferase 1, mitochondrial (GPAM, Q9HCL2); Glycerol-3-phosphate dehydrogenase [NAD(+)], cytoplasmic (GPD1, P21695); Phosphatidylglycerophosphatase and protein-tyrosine phosphatase 1 (PTPMT1, Q8WUK0); 1-acyl-sn-glycerol-3-phosphate acyltransferase epsilon (AGPAT5, Q9NUQ2)

## Metabolites
CDP-DG(22:5(7Z,10Z,13Z,16Z,19Z)/16:1(9Z)); CDP-DG(22:5(7Z,10Z,13Z,16Z,19Z)/22:5(7Z,10Z,13Z,16Z,19Z)); CL(22:5(7Z,10Z,13Z,16Z,19Z)/16:1(9Z)/22:5(7Z,10Z,13Z,16Z,19Z)/22:5(7Z,10Z,13Z,16Z,19Z)); Clupanodonoyl-CoA; Coenzyme A; Cytidine monophosphate; Cytidine triphosphate; Dihydroxyacetone phosphate; Glycerol 3-phosphate; Hydrogen Ion; LPA(22:5(7Z,10Z,13Z,16Z,19Z)/0:0); NAD; NADH; PA(22:5(7Z,10Z,13Z,16Z,19Z)/16:1(9Z)); PG(22:5(7Z,10Z,13Z,16Z,19Z)/16:1(9Z)); PGP(22:5(7Z,10Z,13Z,16Z,19Z)/16:1(9Z)); Palmitoleyl-CoA; Phosphate; Pyrophosphate; Water

## Summary
Cardiolipin (CL) is an important component of the inner mitochondrial membrane where it constitutes about 20% of the total lipid composition. It is essential for the optimal function of numerous enzymes that are involved in mitochondrial energy metabolism. (Wikipedia) Cardiolipin biosynthesis occurs mainly in the mitochondria, but there also exists an alternative synthesis route for CDP-diacylglycerol that takes place in the endoplasmic reticulum. This second route may supplement this pathway. All membrane-localized enzymes are coloured dark green in the image. First, dihydroxyacetone phosphate (or glycerone phosphate) from glycolysis is used by the cytosolic enzyme glycerol-3-phosphate dehydrogenase [NAD(+)] to synthesize sn-glycerol 3-phosphate. Second, the mitochondrial outer membrane enzyme glycerol-3-phosphate acyltransferase esterifies an acyl-group to the sn-1 position of sn-glycerol 3-phosphate to form 1-acyl-sn-glycerol 3-phosphate (lysophosphatidic acid or LPA). Third, the enzyme 1-acyl-sn-glycerol-3-phosphate acyltransferase converts LPA into phosphatidic acid (PA or 1,2-diacyl-sn-glycerol 3-phosphate) by esterifying an acyl-group to the sn-2 position of the glycerol backbone. PA is then transferred to the inner mitochondrial membrane to continue cardiolipin synthesis. Fourth, magnesium-dependent phosphatidate cytidylyltransferase catalyzes the conversion of PA into CDP-diacylglycerol. Fifth, CDP-diacylglycerol--glycerol-3-phosphate 3-phosphatidyltransferase synthesizes phosphatidylglycerophosphate (PGP). Sixth, phosphatidylglycerophosphatase and protein-tyrosine phosphatase dephosphorylates PGP to form phosphatidylglycerol (PG). Last, cardiolipin synthase catalyzes the synthesis of cardiolipin by transferring a phosphatidyl group from a second CDP-diacylglycerol to PG. It requires a divalent metal cation cofactor.

## References
PMID 16678169, PMID 21173190, PMID 22409430, PMID 18238778, PMID 16460752, PMID 24549054, PMID 7772607, PMID 14702039, PMID 17974005